Generated by homology with MetaCyc database (JunGeng/Microbiota-D3): coenzyme A biosynthesis I (prokaryotic)
Organism: Alistipes putredinis DSM 17216
3 reactions and 2 genes.

1. phosphopantothenoylcysteine synthetase, EC 6.3.2.5
   (R)-4'-phosphopantothenate + CTP + L-cysteine → CMP + diphosphate + H+ + (R)-4'-phosphopantothenoyl-L-cysteine  (system)
   Genes: coaBC [WP_004328446.1]

2. phosphopantothenoylcysteine decarboxylase;4'-phosphopantothenoylcysteine decarboxylase, EC 4.1.1.36
   H+ + (R)-4'-phosphopantothenoyl-L-cysteine → CO2 + 4'-phosphopantetheine  (system)
   Genes: coaBC [WP_004328446.1]

3. 4'-phosphopantetheine adenylyltransferase;pantetheine-phosphate adenylyltransferase;4'-phosphopantotheine adenylyltransferase, EC 2.7.7.3
   ATP + 4'-phosphopantetheine + H+ → 3'-dephospho-CoA + diphosphate  (system)
   Genes: coaD [WP_004328804.1]